One subsystem of Model Exported from COBRA Toolbox (hongzhonglu/yeast_GEM_multi_omics_analysis), a genome-scale metabolic model of Saccharomyces cerevisiae S288C: 9 reactions and 26 genes.

reaction | equation | compartment | EC | gene rule | PMID
1,3-beta-glucan synthase | UDP-D-glucose → (1->3)-beta-D-glucan + H+ + UDP | cytoplasm | - | (RHO1 and FKS1) or (RHO1 and GSC2) or (RHO1 and FKS3) | -
1,6-beta-glucan synthase | UDP-D-glucose → (1->6)-beta-D-glucan + H+ + UDP | cytoplasm | - | SKN1 or KRE6 | -
alpha,alpha-trehalose-phosphate synthase (UDP-forming) | D-glucose 6-phosphate + UDP-D-glucose → alpha,alpha-trehalose 6-phosphate + H+ + UDP | cytoplasm | - | (TPS1 and TPS2 and TSL1) or (TPS1 and TPS2 and TPS3) | -
trehalose-phosphatase | alpha,alpha-trehalose 6-phosphate + H2O → phosphate + trehalose | cytoplasm | - | (TPS1 and TPS2 and TSL1) or (TPS1 and TPS2 and TPS3) | -
alpha,alpha-trehalase | H2O + trehalose → 2 D-glucose | cytoplasm | - | NTH1 | -
alpha-glucosidase | H2O + maltose → 2 D-glucose | cytoplasm | - | MAL32 or IMA1 or MAL12 or IMA3 or IMA5 or IMA4 | -
exo-1,3-beta-glucan glucohydrase | (1->3)-beta-D-glucan + H2O → D-glucose | cytoplasm | - | EXG2 or BGL2 or EXG1 or DSE4 or SPR1 | -
glycogen (starch) synthase | UDP-D-glucose → glycogen + H+ + UDP | cytoplasm | - | (GSY1 and GLG2) or (GSY1 and GLG1) or (GLG2 and GSY2) or (GLG1 and GSY2) | -
alpha-glucosidase | H2O + 6-O-alpha-D-glucopyranosyl-D-fructofuranose → D-fructose + D-glucose | cytoplasm | - | - | -

Genes: RHO1, FKS1, GSC2, FKS3, SKN1, KRE6, NTH1, TPS1, TPS2, TSL1, TPS3, MAL32, IMA1, MAL12, IMA3, IMA5, IMA4, EXG2, BGL2, EXG1, DSE4, SPR1, GSY1, GLG2, GLG1, GSY2

Subsystem: Starch and sucrose metabolism